Fatty acid metabolism in Rhodotorula toruloides NP11 (part 1 of 2)
Subsystem of Rhodosporidium toruloides-GEM_v1.3.0 (SysBioChalmers/MESBcourse), a genome-scale metabolic model of Rhodotorula toruloides NP11. It holds 118 reactions and 15 genes.
The model file names no subsystems; reactions are grouped by the subsystem or pathway that their identifiers have in BiGG, VMH, KEGG or MetaCyc, so a group may be only a fragment of its pathway.

- 0.83277 prot_M7WZ16 [cytoplasm] + 3-oxooctadecanoyl-CoA [peroxisome] + CoA [peroxisome] -> acetyl-CoA [peroxisome] + palmitoyl-CoA [peroxisome]. acetyl-CoA C-acyltransferase (palmitoyl-CoA) (EC 2.3.1.16), encoded by RHTO_00300. Rhea 35279; MetaNetX MNXR95204. Included by getModelFromHomology
- 0.29083 prot_M7WHA9 [cytoplasm] + oxygen [peroxisome] + palmitoyl-CoA [peroxisome] -> hexadec-2-enoyl-CoA [peroxisome] + hydrogen peroxide [peroxisome]. acyl-CoA oxidase (hexadecanoyl-CoA) (EC 1.3.3.6), encoded by RHTO_03890. Included by getModelFromHomology
- 0.823292 prot_M7X456 [cytoplasm] + 3-oxooctadecanoyl-CoA [peroxisome] + CoA [peroxisome] -> acetyl-CoA [peroxisome] + palmitoyl-CoA [peroxisome]. acetyl-CoA C-acyltransferase (palmitoyl-CoA) (EC 2.3.1.16), encoded by RHTO_02848. Rhea 35279; MetaNetX MNXR95204. Included by getModelFromHomology
- 0.824099 prot_M7XHL1 [cytoplasm] + 3-oxooctadecanoyl-CoA [peroxisome] + CoA [peroxisome] -> acetyl-CoA [peroxisome] + palmitoyl-CoA [peroxisome]. acetyl-CoA C-acyltransferase (palmitoyl-CoA) (EC 2.3.1.16), encoded by RHTO_07118. Rhea 35279; MetaNetX MNXR95204. Included by getModelFromHomology
- 0.83277 prot_M7WZ16 [cytoplasm] + 3-oxohexacosanoyl-CoA [peroxisome] + CoA [peroxisome] -> acetyl-CoA [peroxisome] + tetracosanoyl-CoA [peroxisome]. acetyl-CoA C-acyltransferase (tetracosanoyl-CoA) (EC 2.3.1.16), encoded by RHTO_00300. MetaNetX MNXR124343. Included by getModelFromHomology
- 0.29083 prot_M7WHA9 [cytoplasm] + oxygen [peroxisome] + tetracosanoyl-CoA [peroxisome] -> hydrogen peroxide [peroxisome] + trans-tetracos-2-enoyl-CoA [peroxisome]. acyl-CoA oxidase (tetracosanoyl-CoA) (EC 1.3.3.6), encoded by RHTO_03890. Included by getModelFromHomology
- 0.823292 prot_M7X456 [cytoplasm] + 3-oxohexacosanoyl-CoA [peroxisome] + CoA [peroxisome] -> acetyl-CoA [peroxisome] + tetracosanoyl-CoA [peroxisome]. acetyl-CoA C-acyltransferase (tetracosanoyl-CoA) (EC 2.3.1.16), encoded by RHTO_02848. MetaNetX MNXR124343. Included by getModelFromHomology
- 0.824099 prot_M7XHL1 [cytoplasm] + 3-oxohexacosanoyl-CoA [peroxisome] + CoA [peroxisome] -> acetyl-CoA [peroxisome] + tetracosanoyl-CoA [peroxisome]. acetyl-CoA C-acyltransferase (tetracosanoyl-CoA) (EC 2.3.1.16), encoded by RHTO_07118. MetaNetX MNXR124343. Included by getModelFromHomology
- 0.83277 prot_M7WZ16 [cytoplasm] + 3-oxopalmitoyl-CoA [peroxisome] + CoA [peroxisome] -> acetyl-CoA [peroxisome] + myristoyl-CoA [peroxisome]. acetyl-CoA C-acyltransferase (myristoyl-CoA) (EC 2.3.1.16), encoded by RHTO_00300. Rhea 18161; KEGG R03991; MetaNetX MNXR95203. Included by getModelFromHomology
- 0.29083 prot_M7WHA9 [cytoplasm] + myristoyl-CoA [peroxisome] + oxygen [peroxisome] -> hydrogen peroxide [peroxisome] + trans-tetradec-2-enoyl-CoA [peroxisome]. acyl-CoA oxidase (tetradecanoyl-CoA) (EC 1.3.3.6), encoded by RHTO_03890. Rhea 40183; MetaNetX MNXR95366. Included by getModelFromHomology
- 0.823292 prot_M7X456 [cytoplasm] + 3-oxopalmitoyl-CoA [peroxisome] + CoA [peroxisome] -> acetyl-CoA [peroxisome] + myristoyl-CoA [peroxisome]. acetyl-CoA C-acyltransferase (myristoyl-CoA) (EC 2.3.1.16), encoded by RHTO_02848. Rhea 18161; KEGG R03991; MetaNetX MNXR95203. Included by getModelFromHomology
- 0.824099 prot_M7XHL1 [cytoplasm] + 3-oxopalmitoyl-CoA [peroxisome] + CoA [peroxisome] -> acetyl-CoA [peroxisome] + myristoyl-CoA [peroxisome]. acetyl-CoA C-acyltransferase (myristoyl-CoA) (EC 2.3.1.16), encoded by RHTO_07118. Rhea 18161; KEGG R03991; MetaNetX MNXR95203. Included by getModelFromHomology
- 11.523 prot_M7WL18 + 2 acetyl-CoA -> acetoacetyl-CoA + CoA in the cytoplasm. acetyl-CoA C-acetyltransferase (EC 2.3.1.9), encoded by RHTO_02048. Rhea 21036; KEGG R00238; MetaNetX MNXR95194. Included by getModelFromHomology
- 11.523 prot_M7WL18 [cytoplasm] + 2 acetyl-CoA [mitochondrion] -> acetoacetyl-CoA [mitochondrion] + CoA [mitochondrion]. acetyl-CoA C-acetyltransferase (EC 2.3.1.9), encoded by RHTO_02048. Rhea 21036; KEGG R00238; MetaNetX MNXR95194. Included by getModelFromHomology
- 0.83277 prot_M7WZ16 [cytoplasm] + 3-oxotetradecanoyl-CoA [peroxisome] + CoA [peroxisome] -> acetyl-CoA [peroxisome] + lauroyl-CoA [peroxisome]. acetyl-CoA C-acyltransferase (lauroyl-CoA) (EC 2.3.1.16), encoded by RHTO_00300. Rhea 31091; KEGG R03858; MetaNetX MNXR95201. Included by getModelFromHomology
- 0.29083 prot_M7WHA9 [cytoplasm] + lauroyl-CoA [peroxisome] + oxygen [peroxisome] -> hydrogen peroxide [peroxisome] + trans-dodec-2-enoyl-CoA [peroxisome]. acyl-CoA oxidase (dodecanoyl-CoA) (EC 1.3.3.6), encoded by RHTO_03890. Rhea 40171; MetaNetX MNXR95365. Included by getModelFromHomology
- 0.823292 prot_M7X456 [cytoplasm] + 3-oxotetradecanoyl-CoA [peroxisome] + CoA [peroxisome] -> acetyl-CoA [peroxisome] + lauroyl-CoA [peroxisome]. acetyl-CoA C-acyltransferase (lauroyl-CoA) (EC 2.3.1.16), encoded by RHTO_02848. Rhea 31091; KEGG R03858; MetaNetX MNXR95201. Included by getModelFromHomology
- 0.824099 prot_M7XHL1 [cytoplasm] + 3-oxotetradecanoyl-CoA [peroxisome] + CoA [peroxisome] -> acetyl-CoA [peroxisome] + lauroyl-CoA [peroxisome]. acetyl-CoA C-acyltransferase (lauroyl-CoA) (EC 2.3.1.16), encoded by RHTO_07118. Rhea 31091; KEGG R03858; MetaNetX MNXR95201. Included by getModelFromHomology
- 0.83277 prot_M7WZ16 [cytoplasm] + 3-oxodecanoyl-CoA [peroxisome] + CoA [peroxisome] -> acetyl-CoA [peroxisome] + octanoyl-CoA [peroxisome]. acetyl-CoA C-acyltransferase (octanoyl-CoA) (EC 2.3.1.16), encoded by RHTO_00300. Rhea 31087; KEGG R03778; MetaNetX MNXR95198. Included by getModelFromHomology
- 6.53738 prot_M7WHA9 [cytoplasm] + octanoyl-CoA [peroxisome] + oxygen [peroxisome] -> hydrogen peroxide [peroxisome] + trans-oct-2-enoyl-CoA [peroxisome]. acyl-CoA oxidase (octanoyl-CoA) (EC 1.3.3.6), encoded by RHTO_03890. Rhea 40175; MetaNetX MNXR117687. Included by getModelFromHomology
- 0.823292 prot_M7X456 [cytoplasm] + 3-oxodecanoyl-CoA [peroxisome] + CoA [peroxisome] -> acetyl-CoA [peroxisome] + octanoyl-CoA [peroxisome]. acetyl-CoA C-acyltransferase (octanoyl-CoA) (EC 2.3.1.16), encoded by RHTO_02848. Rhea 31087; KEGG R03778; MetaNetX MNXR95198. Included by getModelFromHomology
- 0.824099 prot_M7XHL1 [cytoplasm] + 3-oxodecanoyl-CoA [peroxisome] + CoA [peroxisome] -> acetyl-CoA [peroxisome] + octanoyl-CoA [peroxisome]. acetyl-CoA C-acyltransferase (octanoyl-CoA) (EC 2.3.1.16), encoded by RHTO_07118. Rhea 31087; KEGG R03778; MetaNetX MNXR95198. Included by getModelFromHomology
- 0.83277 prot_M7WZ16 [cytoplasm] + 3-oxolauroyl-CoA [peroxisome] + CoA [peroxisome] -> acetyl-CoA [peroxisome] + decanoyl-CoA [peroxisome]. acetyl-CoA C-acyltransferase (decanoyl-CoA) (EC 2.3.1.16), encoded by RHTO_00300. Rhea 31183; KEGG R04742; MetaNetX MNXR95200. Included by getModelFromHomology
- 14.8266 prot_M7WHA9 [cytoplasm] + decanoyl-CoA [peroxisome] + oxygen [peroxisome] -> hydrogen peroxide [peroxisome] + trans-dec-2-enoyl-CoA [peroxisome]. acyl-CoA oxidase (decanoyl-CoA) (EC 1.3.3.6), encoded by RHTO_03890. Rhea 40179; MetaNetX MNXR127526. Included by getModelFromHomology
- 0.823292 prot_M7X456 [cytoplasm] + 3-oxolauroyl-CoA [peroxisome] + CoA [peroxisome] -> acetyl-CoA [peroxisome] + decanoyl-CoA [peroxisome]. acetyl-CoA C-acyltransferase (decanoyl-CoA) (EC 2.3.1.16), encoded by RHTO_02848. Rhea 31183; KEGG R04742; MetaNetX MNXR95200. Included by getModelFromHomology
- 0.824099 prot_M7XHL1 [cytoplasm] + 3-oxolauroyl-CoA [peroxisome] + CoA [peroxisome] -> acetyl-CoA [peroxisome] + decanoyl-CoA [peroxisome]. acetyl-CoA C-acyltransferase (decanoyl-CoA) (EC 2.3.1.16), encoded by RHTO_07118. Rhea 31183; KEGG R04742; MetaNetX MNXR95200. Included by getModelFromHomology
- 2.26755 prot_M7XLR4 [cytoplasm] + acetyl-CoA [mitochondrion] + ATP [mitochondrion] + bicarbonate [mitochondrion] -> ADP [mitochondrion] + H+ [mitochondrion] + malonyl-CoA [mitochondrion] + phosphate [mitochondrion]. acetyl-Coa carboxylase (EC 6.3.4.14, 6.4.1.2), encoded by RHTO_02004. Rhea 11308; KEGG R00742; MetaNetX MNXR95219. Included by getModelFromHomology
- 1.63406 prot_M7WSJ0 + 5.54905 prot_M7XLR4 + acetyl-CoA + ATP + bicarbonate -> ADP + H+ + malonyl-CoA + phosphate in the cytoplasm. acetyl-CoA carboxylase, reaction (EC 6.3.4.14), encoded by RHTO_02161 and RHTO_02004. Rhea 11308; KEGG R00742; MetaNetX MNXR95219. Identified from homology to Yarrowia lipolytica
- 0.110723 prot_M7WSW5 + 0.256406 prot_M7XM89 + acetyl-CoA + 21 H+ + 7 malonyl-CoA + 14 NADPH -> 7 CO2 + 7 CoA + 7 H2O + 14 NADP(+) + palmitoyl-CoA in the cytoplasm. fatty-acyl-CoA synthase (n-C16:0CoA) (EC 2.3.1.86), encoded by RHTO_02032 and RHTO_02139. Included by getModelFromHomology
- 0.110723 prot_M7WSW5 + 0.256406 prot_M7XM89 + acetyl-CoA + 24 H+ + 8 malonyl-CoA + 16 NADPH -> 8 CO2 + 8 CoA + 8 H2O + 16 NADP(+) + stearoyl-CoA in the cytoplasm. fatty-acyl-CoA synthase (n-C18:0CoA) (EC 2.3.1.86), encoded by RHTO_02032 and RHTO_02139. Included by getModelFromHomology
- 0.29083 prot_M7WHA9 [cytoplasm] + hexacosanoyl-CoA [peroxisome] + oxygen [peroxisome] -> hydrogen peroxide [peroxisome] + trans-hexacos-2-enoyl-CoA [peroxisome]. acyl-CoA oxidase (hexacosanoyl-CoA) (EC 1.3.3.6), encoded by RHTO_03890. MetaNetX MNXR124346. Included by getModelFromHomology
- 0.00145261 prot_M7WWD6 [cytoplasm] + H+ [mitochondrion] + NADPH [mitochondrion] + trans-but-2-enoyl-ACP [mitochondrion] -> NADP(+) [mitochondrion] + butanoyl-ACP [mitochondrion]. enoyl-ACP reductase (butanoyl-ACP) (EC 1.3.1.104), encoded by RHTO_00685. MetaNetX MNXR137206. Identified from homology to Yarrowia lipolytica
- 0.00145261 prot_M7WWD6 [cytoplasm] + H+ [mitochondrion] + NADPH [mitochondrion] + trans-hex-2-enoyl-ACP [mitochondrion] -> NADP(+) [mitochondrion] + hexanoyl-ACP [mitochondrion]. enoyl-ACP reductase (hexanoyl-ACP) (EC 1.3.1.104), encoded by RHTO_00685. KEGG R04956; MetaNetX MNXR109247. Identified from homology to Yarrowia lipolytica
- 0.00145261 prot_M7WWD6 [cytoplasm] + H+ [mitochondrion] + NADPH [mitochondrion] + trans-oct-2-enoyl-ACP [mitochondrion] -> NADP(+) [mitochondrion] + octanoyl-ACP [mitochondrion]. enoyl-ACP reductase (octanoyl-ACP) (EC 1.3.1.104), encoded by RHTO_00685. KEGG R04959; MetaNetX MNXR109250. Identified from homology to Yarrowia lipolytica
- 2.32868 prot_M7XAE2 [cytoplasm] + lauroyl-CoA [endoplasmic reticulum membrane] + malonyl-CoA [endoplasmic reticulum membrane] + H+ [endoplasmic reticulum membrane] -> CO2 [endoplasmic reticulum membrane] + CoA [endoplasmic reticulum membrane] + 3-oxotetradecanoyl-CoA [endoplasmic reticulum membrane]. elongase I (3-oxotetradecanoyl-CoA) (EC 2.3.1.199), encoded by RHTO_02657. MetaNetX MNXR122920. Included by getModelFromHomology
- 6.30376 prot_M7WLV7 [cytoplasm] + H+ [endoplasmic reticulum membrane] + 3-oxotetradecanoyl-CoA [endoplasmic reticulum membrane] + NADPH [endoplasmic reticulum membrane] -> NADP(+) [endoplasmic reticulum membrane] + (S)-3-hydroxytetradecanoyl-CoA [endoplasmic reticulum membrane]. B-ketoacyl-CoA reductase ((S)-3-hydroxytetradecanoyl-CoA) (EC 1.1.1.330), encoded by RHTO_05562. Included by getModelFromHomology
- 0.453702 prot_M7XIX2 [cytoplasm] + (S)-3-hydroxytetradecanoyl-CoA [endoplasmic reticulum membrane] -> H2O [endoplasmic reticulum membrane] + trans-tetradec-2-enoyl-CoA [endoplasmic reticulum membrane]. B-hydroxyacyl-CoA dehydratase (trans-tetradec-2-enoyl-CoA) (EC 4.2.1.134), encoded by RHTO_03657. Rhea 31171; KEGG R04740; MetaNetX MNXR97891. Included by getModelFromHomology
- 0.431493 prot_M7XIX2 [cytoplasm] + H2O [endoplasmic reticulum membrane] + trans-tetradec-2-enoyl-CoA [endoplasmic reticulum membrane] -> (S)-3-hydroxytetradecanoyl-CoA [endoplasmic reticulum membrane]. B-hydroxyacyl-CoA dehydratase (trans-tetradec-2-enoyl-CoA) (reversible) (EC 4.2.1.134), encoded by RHTO_03657. Rhea 31171; KEGG R04740; MetaNetX MNXR97891. Included by getModelFromHomology
- 3.74686 prot_M7WDE2 [cytoplasm] + H+ [endoplasmic reticulum membrane] + NADPH [endoplasmic reticulum membrane] + trans-tetradec-2-enoyl-CoA [endoplasmic reticulum membrane] -> myristoyl-CoA [endoplasmic reticulum membrane] + NADP(+) [endoplasmic reticulum membrane]. trans-2-enoyl-CoA reductase (n-C14:0CoA) (EC 1.3.1.93), encoded by RHTO_05958. Rhea 44968; KEGG R03989; MetaNetX MNXR95374. Included by getModelFromHomology
- 2.35272 prot_M7XAE2 [cytoplasm] + malonyl-CoA [endoplasmic reticulum membrane] + H+ [endoplasmic reticulum membrane] + myristoyl-CoA [endoplasmic reticulum membrane] -> CO2 [endoplasmic reticulum membrane] + CoA [endoplasmic reticulum membrane] + 3-oxopalmitoyl-CoA [endoplasmic reticulum membrane]. elongase I (3-oxopalmitoyl-CoA) (EC 2.3.1.199), encoded by RHTO_02657. Rhea 39167; MetaNetX MNXR122921. Included by getModelFromHomology
- 6.50545 prot_M7WLV7 [cytoplasm] + H+ [endoplasmic reticulum membrane] + 3-oxopalmitoyl-CoA [endoplasmic reticulum membrane] + NADPH [endoplasmic reticulum membrane] -> NADP(+) [endoplasmic reticulum membrane] + (S)-3-hydroxypalmitoyl-CoA [endoplasmic reticulum membrane]. B-ketoacyl-CoA reductase ((S)-3-hydroxypalmitoyl-CoA) (EC 1.1.1.330), encoded by RHTO_05562. Included by getModelFromHomology
- 0.457821 prot_M7XIX2 [cytoplasm] + (S)-3-hydroxypalmitoyl-CoA [endoplasmic reticulum membrane] -> H2O [endoplasmic reticulum membrane] + trans-hexadec-2-enoyl-CoA [endoplasmic reticulum membrane]. B-hydroxyacyl-CoA dehydratase (trans-hexadec-2-enoyl-CoA) (EC 4.2.1.134), encoded by RHTO_03657. Rhea 31163; KEGG R04738; MetaNetX MNXR97892. Included by getModelFromHomology
- 0.436462 prot_M7XIX2 [cytoplasm] + H2O [endoplasmic reticulum membrane] + trans-hexadec-2-enoyl-CoA [endoplasmic reticulum membrane] -> (S)-3-hydroxypalmitoyl-CoA [endoplasmic reticulum membrane]. B-hydroxyacyl-CoA dehydratase (trans-hexadec-2-enoyl-CoA) (reversible) (EC 4.2.1.134), encoded by RHTO_03657. Rhea 31163; KEGG R04738; MetaNetX MNXR97892. Included by getModelFromHomology
- 3.9374 prot_M7WDE2 [cytoplasm] + H+ [endoplasmic reticulum membrane] + NADPH [endoplasmic reticulum membrane] + trans-hexadec-2-enoyl-CoA [endoplasmic reticulum membrane] -> palmitoyl-CoA [endoplasmic reticulum membrane] + NADP(+) [endoplasmic reticulum membrane]. trans-2-enoyl-CoA reductase (n-C16:0CoA) (EC 1.3.1.93), encoded by RHTO_05958. Rhea 36143; KEGG R01278; MetaNetX MNXR95375. Included by getModelFromHomology
- 2.46619 prot_M7XAE2 [cytoplasm] + malonyl-CoA [endoplasmic reticulum membrane] + H+ [endoplasmic reticulum membrane] + palmitoyl-CoA [endoplasmic reticulum membrane] -> CO2 [endoplasmic reticulum membrane] + CoA [endoplasmic reticulum membrane] + 3-oxooctadecanoyl-CoA [endoplasmic reticulum membrane]. elongase II (3-oxooctadecanoyl-CoA) (EC 2.3.1.199), encoded by RHTO_02657. Rhea 35315; KEGG R07758; MetaNetX MNXR94939;MNXR124433. Included by getModelFromHomology
- 6.66659 prot_M7WLV7 [cytoplasm] + H+ [endoplasmic reticulum membrane] + 3-oxooctadecanoyl-CoA [endoplasmic reticulum membrane] + NADPH [endoplasmic reticulum membrane] -> NADP(+) [endoplasmic reticulum membrane] + 3-hydroxyoctadecanoyl-CoA [endoplasmic reticulum membrane]. B-ketoacyl-CoA reductase (3-hydroxyoctadecanoyl-CoA) (EC 1.1.1.330), encoded by RHTO_05562. Rhea 35299; KEGG R07759; MetaNetX MNXR103465. Included by getModelFromHomology
- 0.462833 prot_M7XIX2 [cytoplasm] + 3-hydroxyoctadecanoyl-CoA [endoplasmic reticulum membrane] -> H2O [endoplasmic reticulum membrane] + trans-octadec-2-enoyl-CoA [endoplasmic reticulum membrane]. B-hydroxyacyl-CoA dehydratase (trans-octadec-2-enoyl-CoA) (EC 4.2.1.134), encoded by RHTO_03657. Rhea 35347; KEGG R07760; MetaNetX MNXR103466. Included by getModelFromHomology
- 0.440934 prot_M7XIX2 [cytoplasm] + H2O [endoplasmic reticulum membrane] + trans-octadec-2-enoyl-CoA [endoplasmic reticulum membrane] -> 3-hydroxyoctadecanoyl-CoA [endoplasmic reticulum membrane]. B-hydroxyacyl-CoA dehydratase (trans-octadec-2-enoyl-CoA) (reversible) (EC 4.2.1.134), encoded by RHTO_03657. Rhea 35347; KEGG R07760; MetaNetX MNXR103466. Included by getModelFromHomology
- 4.11944 prot_M7WDE2 [cytoplasm] + H+ [endoplasmic reticulum membrane] + NADPH [endoplasmic reticulum membrane] + trans-octadec-2-enoyl-CoA [endoplasmic reticulum membrane] -> stearoyl-CoA [endoplasmic reticulum membrane] + NADP(+) [endoplasmic reticulum membrane]. trans-2-enoyl-CoA reductase (n-C18:0CoA) (EC 1.3.1.93), encoded by RHTO_05958. Rhea 35351; KEGG R07761; MetaNetX MNXR97895. Included by getModelFromHomology
- 2.6339 prot_M7XAE2 [cytoplasm] + malonyl-CoA [endoplasmic reticulum membrane] + H+ [endoplasmic reticulum membrane] + stearoyl-CoA [endoplasmic reticulum membrane] -> CO2 [endoplasmic reticulum membrane] + CoA [endoplasmic reticulum membrane] + 3-oxoicosanoyl-CoA [endoplasmic reticulum membrane]. elongase II or III (3-oxoicosanoyl-CoA) (EC 2.3.1.199), encoded by RHTO_02657. Rhea 35319; MetaNetX MNXR103450. Included by getModelFromHomology
- 6.75555 prot_M7WLV7 [cytoplasm] + H+ [endoplasmic reticulum membrane] + 3-oxoicosanoyl-CoA [endoplasmic reticulum membrane] + NADPH [endoplasmic reticulum membrane] -> NADP(+) [endoplasmic reticulum membrane] + 3-hydroxyicosanoyl-CoA [endoplasmic reticulum membrane]. B-ketoacyl-CoA reductase (3-hydroxyicosanoyl-CoA) (EC 1.1.1.330), encoded by RHTO_05562. Rhea 35339; MetaNetX MNXR103451. Included by getModelFromHomology
- 0.471767 prot_M7XIX2 [cytoplasm] + 3-hydroxyicosanoyl-CoA [endoplasmic reticulum membrane] -> H2O [endoplasmic reticulum membrane] + trans-icos-2-enoyl-CoA [endoplasmic reticulum membrane]. B-hydroxyacyl-CoA dehydratase (trans-icos-2-enoyl-CoA) (EC 4.2.1.134), encoded by RHTO_03657. Included by getModelFromHomology
- 1.98977e-06 prot_M7XIX2 [cytoplasm] + H2O [endoplasmic reticulum membrane] + trans-icos-2-enoyl-CoA [endoplasmic reticulum membrane] -> 3-hydroxyicosanoyl-CoA [endoplasmic reticulum membrane]. B-hydroxyacyl-CoA dehydratase (trans-icos-2-enoyl-CoA) (reversible) (EC 4.2.1.134), encoded by RHTO_03657. Included by getModelFromHomology
- 0.00114663 prot_M7WDE2 [cytoplasm] + H+ [endoplasmic reticulum membrane] + NADPH [endoplasmic reticulum membrane] + trans-icos-2-enoyl-CoA [endoplasmic reticulum membrane] -> icosanoyl-CoA [endoplasmic reticulum membrane] + NADP(+) [endoplasmic reticulum membrane]. trans-2-enoyl-CoA reductase (n-C20:0CoA) (EC 1.3.1.93), encoded by RHTO_05958. Included by getModelFromHomology
- 2.8053 prot_M7XAE2 [cytoplasm] + malonyl-CoA [endoplasmic reticulum membrane] + H+ [endoplasmic reticulum membrane] + icosanoyl-CoA [endoplasmic reticulum membrane] -> CO2 [endoplasmic reticulum membrane] + CoA [endoplasmic reticulum membrane] + 3-oxodocosanoyl-CoA [endoplasmic reticulum membrane]. elongase II or III (3-oxodocosanoyl-CoA) (EC 2.3.1.199), encoded by RHTO_02657. Rhea 35327; MetaNetX MNXR118001. Included by getModelFromHomology
- 6.83821 prot_M7WLV7 [cytoplasm] + H+ [endoplasmic reticulum membrane] + 3-oxodocosanoyl-CoA [endoplasmic reticulum membrane] + NADPH [endoplasmic reticulum membrane] -> NADP(+) [endoplasmic reticulum membrane] + 3-hydroxydocosanoyl-CoA [endoplasmic reticulum membrane]. B-ketoacyl-CoA reductase (3-hydroxydocosanoyl-CoA) (EC 1.1.1.330), encoded by RHTO_05562. Rhea 35343; MetaNetX MNXR103455. Included by getModelFromHomology
- 0.480136 prot_M7XIX2 [cytoplasm] + 3-hydroxydocosanoyl-CoA [endoplasmic reticulum membrane] -> H2O [endoplasmic reticulum membrane] + trans-docos-2-enoyl-CoA [endoplasmic reticulum membrane]. B-hydroxyacyl-CoA dehydratase (trans-docos-2-enoyl-CoA) (EC 4.2.1.134), encoded by RHTO_03657. Rhea 39187; MetaNetX MNXR103456. Included by getModelFromHomology